One subsystem of Path2Models BMID000000141904, a genome-scale metabolic model of Ketogulonicigenium vulgare (strain Y25): 7 reactions and 12 genes.
The model assigns no subsystems; reactions are grouped by the KEGG pathway of their KEGG reaction, so a group may be only a fragment of its pathway. Arrows are two-way because the pipeline did not curate directions.

- H2O + 4-ammoniobutanal + NAD(+) <=> 2 H(+) + NADH(2-) + 4-aminobutanoate in the intracellular. 4-aminobutanal:NAD+ 1-oxidoreductase (EC 1.2.1.-, 1.2.1.19, 1.2.1.3), encoded by EIO_2321 or EIO_2382.
- CoA + 3-oxopropanoate + NAD(+) <=> NADH(2-) + CO(2) + acetyl-CoA(4-) in the intracellular. 3-Oxopropanoate:NAD+ oxidoreductase (decarboxylating, CoA-acetylating) (EC 1.2.1.-, 1.2.1.18, 1.2.1.27), encoded by EIO_1443 or MetaCyc_GHQW_1443_MONOMER.
- CO(2) + acetyl-CoA(4-) + NADPH <=> CoA + 3-oxopropanoate + NADP(+) in the intracellular. 3-Oxopropanoate:NADP+ oxidoreductase (decarboxylating, CoA-acetylating) (EC 1.2.1.-, 1.2.1.18), encoded by EIO_1443.
- H(+) + uracil + NADPH <=> NADP(+) + 5,6-dihydrouracil in the intracellular. 5,6-Dihydrouracil:NADP+ oxidoreductase (EC 1.3.1.1, 1.3.1.2), no gene assigned.
- H2O + 5,6-dihydrouracil <=> H(+) + N-carbamoyl-beta-alaninate in the intracellular. 5,6-Dihydrouracil amidohydrolase (EC 3.5.2.2), encoded by EIO_1010 or EIO_3239 or MetaCyc_GHQW_3133_MONOMER or MetaCyc_GHQW_3238_MONOMER or MetaCyc_GHQW_3006_MONOMER or MetaCyc_GHQW_786_MONOMER or MetaCyc_GHQW_1010_MONOMER.
- 2 H(+) + H2O + N-carbamoyl-beta-alaninate <=> CO(2) + beta-alanine zwitterion + NH4(+) in the intracellular. N-Carbamoyl-beta-alanine amidohydrolase (EC 3.5.1.6), encoded by MetaCyc_GHQW_1008_MONOMER.
- H2O + 3-ammoniopropanal + NAD(+) <=> 2 H(+) + NADH(2-) + beta-alanine zwitterion in the intracellular. 3-aminopropanal:NAD+ oxidoreductase (EC 1.2.1.-, 1.2.1.19, 1.2.1.3, 1.2.1.5, 1.2.1.8), encoded by EIO_2321 or EIO_2382.

Genes: EIO_1010, EIO_3239, MetaCyc_GHQW_3133_MONOMER, MetaCyc_GHQW_3238_MONOMER, MetaCyc_GHQW_3006_MONOMER, MetaCyc_GHQW_786_MONOMER, MetaCyc_GHQW_1010_MONOMER, EIO_2321, EIO_2382, EIO_1443, MetaCyc_GHQW_1443_MONOMER, MetaCyc_GHQW_1008_MONOMER

Subsystem: beta-Alanine metabolism